Carotenoid biosynthesis in Staphylococcus aureus
Subsystem of 72759.16 (emmamglass/PATHGENN), a genome-scale metabolic model of Staphylococcus aureus. It holds 3 reactions and 2 genes.
The model file names no subsystems; reactions are grouped by the subsystem or pathway that their identifiers have in BiGG, VMH, KEGG or MetaCyc, so a group may be only a fragment of its pathway.
The model names genes by KEGG entries, such as sau:SA2349. These are probably homologs, not this organism's own genes.

1. Presqualene-Diphosphate Diphosphate-Lyase (15-Cis-4,4'-Diapophytoene-Forming), EC 2.5.1.96
   Presqualene diphosphate → PPi + H+ + Dehydrosqualene  (cytosol)
   Genes: sau:SA2349

2. 4,4'-Diapophytoene:Fad Oxidoreductase, EC 1.3.8.2
   Dehydrosqualene → 4,4'-Diaponeurosporene + 6 H+  (cytosol)
   Genes: sau:SA2348

3. 4,4'-Diapophytoene:Fad Oxidoreductase, EC 1.3.8.2
   FADH2 + (4E,6E,8E,10E,12E,14E,16E,18E,20E)-2,6,10,15,19,23-hexamethyltetracosa-2,4,6,8,10,12,14,16,18,20,22-undecaene → 4,4'-Diaponeurosporene + FAD  (cytosol)
   Genes: sau:SA2348

Genes: sau:SA2349, sau:SA2348